Pathway: Lipopolysaccharide biosynthesis - Aliarcobacter butzleri ED-1
KEGG pathway abt00540
Organism: Aliarcobacter butzleri ED-1 (Prokaryotes > Bacteria > Campylobacterota > Aliarcobacter)
The steps and any description are KEGG's general ones. This genome's genes are matched to them by orthology.
Class: Metabolism > Glycan biosynthesis and metabolism

KDO2-lipid A biosynthesis, Raetz pathway, LpxL-LpxM type (module M00060, partly present):
1. UDP-N-acetyl-alpha-D-glucosamine => UDP-3-O-(3-hydroxytetradecanoyl)-N-acetylglucosamine. (3R)-3-Hydroxytetradecanoyl-[acyl-carrier protein] + UDP-N-acetyl-alpha-D-glucosamine <=> Acyl-carrier protein + UDP-3-O-(3-hydroxytetradecanoyl)-N-acetylglucosamine (R04567, EC 2.3.1.129). Catalysed by UDP-N-acetylglucosamine acyltransferase: ABED_2025.
2. UDP-3-O-(3-hydroxytetradecanoyl)-N-acetylglucosamine => UDP-3-O-(3-hydroxytetradecanoyl)-D-glucosamine. UDP-3-O-(3-hydroxytetradecanoyl)-N-acetylglucosamine + H2O <=> UDP-3-O-(3-hydroxytetradecanoyl)-D-glucosamine + Acetate (R04587, EC 3.5.1.108). Catalysed by UDP-3-O-[3-hydroxymyristoyl] N-acetylglucosamine deacetylase: ABED_1846.
3. UDP-3-O-(3-hydroxytetradecanoyl)-D-glucosamine => UDP-2,3-bis(3-hydroxytetradecanoyl)glucosamine. UDP-3-O-(3-hydroxytetradecanoyl)-D-glucosamine + (3R)-3-Hydroxytetradecanoyl-[acyl-carrier protein] <=> UDP-2,3-bis(3-hydroxytetradecanoyl)glucosamine + Acyl-carrier protein (R04550, EC 2.3.1.191). Catalysed by UDP-3-O-[3-hydroxymyristoyl] glucosamine N-acyltransferase: ABED_1099.
4. UDP-2,3-bis(3-hydroxytetradecanoyl)glucosamine => Lipid X. UDP-2,3-bis(3-hydroxytetradecanoyl)glucosamine + H2O <=> UMP + Lipid X (R04549, EC 3.6.1.54). Catalysed by UDP-2,3-diacylglucosamine hydrolase: ABED_0576.
5. UDP-2,3-bis(3-hydroxytetradecanoyl)glucosamine + Lipid X => Lipid A disaccharide. UDP-2,3-bis(3-hydroxytetradecanoyl)glucosamine + Lipid X <=> UDP + Lipid A disaccharide (R04606, EC 2.4.1.182). Catalysed by lipid-A-disaccharide synthase: ABED_2027.
6. Lipid A disaccharide => 2,3,2'3'-Tetrakis(3-hydroxytetradecanoyl)-D-glucosaminyl-1,6-beta-D-glucosamine 1,4'-bisphosphate. ATP + Lipid A disaccharide <=> ADP + 2,3,2'3'-Tetrakis(3-hydroxytetradecanoyl)-D-glucosaminyl-1,6-beta-D-glucosamine 1,4'-bisphosphate (R04657, EC 2.7.1.130). Catalysed by tetraacyldisaccharide 4'-kinase: ABED_1164.
7. 2,3,2'3'-Tetrakis(3-hydroxytetradecanoyl)-D-glucosaminyl-1,6-beta-D-glucosamine 1,4'-bisphosphate => 3-Deoxy-D-manno-octulosonyl-lipid IV(A). 2,3,2'3'-Tetrakis(3-hydroxytetradecanoyl)-D-glucosaminyl-1,6-beta-D-glucosamine 1,4'-bisphosphate + CMP-3-deoxy-D-manno-octulosonate <=> 3-Deoxy-D-manno-octulosonyl-lipid IV(A) + CMP (R04658, EC 2.4.99.12). Catalysed by 3-deoxy-D-manno-octulosonic-acid transferase: ABED_1785.
8. 3-Deoxy-D-manno-octulosonyl-lipid IV(A) => KDO2-lipid IVA. 3-Deoxy-D-manno-octulosonyl-lipid IV(A) + CMP-3-deoxy-D-manno-octulosonate <=> KDO2-lipid IVA + CMP (R05074, EC 2.4.99.13). Catalysed by 3-deoxy-D-manno-octulosonic-acid transferase: ABED_1785.
9. KDO2-lipid IVA => Lauroyl-KDO2-lipid IV(A). Dodecanoyl-[acyl-carrier protein] + KDO2-lipid IVA <=> Lauroyl-KDO2-lipid IV(A) + Acyl-carrier protein (R05146, EC 2.3.1.241). Catalysed by Kdo2-lipid IVA lauroyltransferase/acyltransferase: ABED_1654.
10. Lauroyl-KDO2-lipid IV(A) => KDO2-lipid A. Reaction R05075. No gene is listed for this step.

Further reactions:
  1-Dephospho-KDO2-lipid A => 1-PEtN-KDO2-lipid A. Phosphatidylethanolamine + 1-Dephospho-KDO2-lipid A <=> Diacylglycerol + 1-PEtN-KDO2-lipid A (R12202, EC 2.7.8.43). Catalysed by lipid A ethanolaminephosphotransferase: ABED_2141.
  KDO2-lipid A => KDO2-lipid A 1-(2-aminoethyl diphosphate). Phosphatidylethanolamine + KDO2-lipid A <=> Diacylglycerol + KDO2-lipid A 1-(2-aminoethyl diphosphate) (R11555, EC 2.7.8.43). Catalysed by lipid A ethanolaminephosphotransferase: ABED_2141.
  KDO2-lipid A 1-(2-aminoethyl diphosphate) => KDO2-lipid A 1,4'-bis(2-aminoethyl diphosphate). Phosphatidylethanolamine + KDO2-lipid A 1-(2-aminoethyl diphosphate) <=> Diacylglycerol + KDO2-lipid A 1,4'-bis(2-aminoethyl diphosphate) (R11557, EC 2.7.8.43). Catalysed by lipid A ethanolaminephosphotransferase: ABED_2141.
  Octadecanoyl-[acyl-carrier protein] + H. pylori KDO2-lipid IVA <=> Stearoyl-KDO2-lipid IVA + Acyl-carrier protein (R12193, EC 2.3.1.-). Catalysed by Kdo2-lipid IVA lauroyltransferase/acyltransferase: ABED_1654.
  3-Deoxy-D-manno-octulosonyl-lipid IV(A) + CMP-3-deoxy-D-manno-octulosonate <=> Di[3-deoxy-D-manno-octulosonyl]-lipid IV(A) + CMP (R06285, EC 2.4.99.13). Catalysed by 3-deoxy-D-manno-octulosonic-acid transferase: ABED_1785.

Other genes on the map:
  ABED_1655: lipopolysaccharide heptosyltransferase I [K02841; EC 2.4.99.23]
  ABED_1630: lipopolysaccharide heptosyltransferase II [K02843; EC 2.4.99.24]
  ABED_1638: putative O-antigen polymerase [K02847; EC 2.4.99.26]
